# Biotin Metabolism (SMP0378800)

Organism: Prevotella loescheii DSM 19665 = JCM 12249 = ATCC 15930
Category: Metabolite Pathway / Metabolic
Propagated by homology from SMP0000785

## Description
Biotin (vitamin H or vitamin B7) is the essential cofactor of biotin-dependent carboxylases, such as pyruvate carboxylase and acetyl-CoA carboxylase. In E. coli and many organisms, pimelate thioester is derived from malonyl-ACP. The pathway starts with a malonyl-[acp] interacting with S-adenosylmethionine through a biotin synthesis protein BioC resulting in an S-adenosylhomocysteine and a malonyl-[acp] methyl ester. The latter compound is then involved in the synthesis of a 3-ketoglutaryl-[acp] methyl ester through a 3-oxoacyl-[acyl-carrier-protein] synthase. The compound 3-ketoglutaryl-[acp] methyl ester is reduced by a NADPH-mediated 3-oxoacyl-[acyl-carrier-protein] reductase resulting in a 3R-hydroxyglutaryl-[acp] methyl ester. It is then dehydrated through a (3R)-hydroxymyristoyl-[acp] dehydratase producing an enoylglutaryl-[acp] methyl ester. enoylglutaryl-[acp] methyl ester is then reduced through an NADPH mediated enoyl-acp-reductase [NADH] resulting in a glutaryl-[acp] methyl ester. Continuing, glutaryl-[acp] methyl ester interacts with a malonyl-[acp] through a 3-oxoacyl-[acp] synthase 2 resulting in a 3-ketopimeloyl [acp] methyl ester then is further reduced through an NADPH 3-oxoacyl [acp] reductase producing a 3-hydroxypimeloyl-[acp] methyl ester and then dehydrated by (3R)-hydroxymyristoyl-[acp] dehydratase to produce an enoylpimeloyl-[acp] methyl ester. The product is then reduced by an NADPH-dependent enoyl-[acp]reductase resulting in a pimeloyl-[acp] methyl ester. Reacting with water through a carboxylesterase, pimeloyl-[acp] methyl ester is converted into a pimeloyl-[acp] and a methanol. The pimeloyl-acp reacts with L-alanine through an 8-amino-7-oxononanoate synthase resulting in 8-amino-7-oxononanoate which in turn reacts with S-adenosylmethionine through a 7,8-diaminonanoate transaminase resulting in an S-adenosyl-4-methylthio-2-oxobutanoate and 7,8-diaminononanoate. The latter compound is then dephosphorylated through a dethiobiotin synthetase resulting in a dethiobiotin. This compound interacts with a sulfurated[sulfur carrier), a hydrogen ion, and an S-adenosylmethionine through a biotin synthase to produce biotin and releasing L-methionine and a 5-deoxyadenosine. Finally, biotin is then metabolized by a bifunctional protein resulting in pyrophosphate and biotinyl-5-AMP which in turn reacts with the same protein (bifunctional protein birA resulting in a biotin carboxyl carrying protein. This product then enters fatty acid biosynthesis.